Degradation of flavonoids - Burkholderia thailandensis E264
KEGG pathway bte00946
Organism: Burkholderia thailandensis E264 (Prokaryotes > Bacteria > Betaproteobacteria > Burkholderia)
The steps and any description are KEGG's general ones. This genome's genes are matched to them by orthology.
Class: Metabolism > Biosynthesis of other secondary metabolites

## Reactions
* Daidzin => Daidzein. Daidzin + H2O <=> Daidzein + beta-D-Glucose (R13051, EC 3.2.1.21). Catalysed by beta-glucosidase: bglB (BTH_II0723).
* Genistin => Genistein. Genistin + H2O <=> Genistein + beta-D-Glucose (R13052, EC 3.2.1.21). Catalysed by beta-glucosidase: bglB.
* Isoquercitrin => Quercetin. Isoquercitrin + H2O <=> Quercetin + beta-D-Glucose (R13065, EC 3.2.1.21). Catalysed by beta-glucosidase: bglB.
* Naringenin 7-O-beta-D-glucoside => Naringenin. Naringenin 7-O-beta-D-glucoside + H2O <=> Naringenin + beta-D-Glucose (R13081, EC 3.2.1.21). Catalysed by beta-glucosidase: bglB.
